iIS312_Amastigote (SBRG/bigg_models_data): Transport, Extracellular
Organism: an organism or community that the file does not name
18 reactions and 1 gene.

reaction | equation | compartment | EC | gene rule | PMID
CO2t: CO2transporterviadiffusion | CO2 [extraorganism] <=> CO2 [cytosol] | several | - | - | -
ALAt2r: L-alaninereversibletransport | ala DASH L e [extraorganism] <=> ala DASH L c [cytosol] | several | - | - | -
GLUt2: L-glutamatetransportinviaprotonsymport | glu DASH L e [extraorganism] + H+ [extraorganism] => glu DASH L c [cytosol] + H+ [cytosol] | several | - | - | -
H2Ot5: H2Otransportviadiffusion | H2O [extraorganism] <=> H2O [cytosol] | several | - | - | -
ATPS: ATPase,cytosolic | ATP C10H12N5O13P3 [cytosol] + H2O [cytosol] => ADP C10H12N5O10P2 [cytosol] + H+ [extraorganism] + Phosphate [cytosol] | several | 3.6.1.15, 3.6.1.3, 3.6.1.5 | TCDM_05654 | -
PIt6: phosphatetransport | H+ [extraorganism] + Phosphate [extraorganism] <=> H+ [cytosol] + Phosphate [cytosol] | several | - | - | -
SUCCt6: Succinateefflux | H+ [extraorganism] + Succinate [extraorganism] <=> H+ [cytosol] + Succinate [cytosol] | several | - | - | -
GLCBt: glucosetransport(uniport) | b DASH D DASH glucose e [extraorganism] => b DASH D DASH glucose c [cytosol] | several | - | - | -
PROabc: L-prolinetransportinviaATPase | ATP C10H12N5O13P3 [cytosol] + H2O [cytosol] + pro DASH L e [extraorganism] => ADP C10H12N5O10P2 [cytosol] + H+ [cytosol] + Phosphate [cytosol] + pro DASH L c [cytosol] | several | - | - | -
GLYCt5: glyceroltransportviachannel | Glycerol [cytosol] <=> Glycerol [extraorganism] | several | - | - | -
NH4t: ammoniareversibletransport | Ammonium [extraorganism] <=> Ammonium [cytosol] | several | - | - | -
O2t: O2transportinviadiffusion | O2 [extraorganism] <=> O2 [cytosol] | several | - | - | -
PROt2: L-prolinetransportinviaprotonsymport | H+ [extraorganism] + pro DASH L e [extraorganism] => H+ [cytosol] + pro DASH L c [cytosol] | several | - | - | -
GLYT: glycinereversibletransport | Glycine [extraorganism] <=> Glycine [cytosol] | several | - | - | -
obj_ACt2: acetatetransport | Acetate [cytosol] <=> Acetate [extraorganism] | several | - | - | -
THRt2: L-threoninetransportinviaprotonsymport | H+ [extraorganism] + thr DASH L e [extraorganism] => H+ [cytosol] + thr DASH L c [cytosol] | several | - | - | -
GLCAt: glucosetransport(uniport) | a DASH D DASH glucose e [extraorganism] => a DASH D DASH glucose c [cytosol] | several | - | - | -
ASPt2: L-aspartatetransportinviaprotonsymport | asp DASH L e [extraorganism] + H+ [extraorganism] => asp DASH L c [cytosol] + H+ [cytosol] | several | - | - | -